A KEGG organism pathway
Organism: Halomonas sp. XH26 (Prokaryotes > Bacteria > other Gammaproteobacteria > Halomonas)
Derived from the reference map by orthology, which does not show that the pathway is active here.
Only part of this genome's gene assignments is listed here.

[Genes]
  alr (J4377_13990): alanine racemase [K01775; EC 5.1.1.1]
  murG (J4377_10760): UDP-N-acetylglucosamine--N-acetylmuramyl-(pentapeptide) pyrophosphoryl-undecaprenol N-acetylglucosamine transferase [K02563; EC 2.4.1.227]
  J4377_16240: M15 family metallopeptidase [K08641; EC 3.4.13.22]

Name of this pathway: Vancomycin resistance - Halomonas sp. XH26
KEGG pathway haxh01502
Class: Human Diseases > Drug resistance: antimicrobial
